Metabolic pathways - Ascochyta rabiei (part 10 of 10)
KEGG pathway arab01100
Organism: Ascochyta rabiei (Eukaryotes > Fungi > Ascomycetes > Dothideomycetes)
The steps and any description are KEGG's general ones. This genome's genes are matched to them by orthology.

## Further reactions
* 2-Hydroxyglutarate <=> 2-Oxoglutarate. 2-Hydroxyglutarate + FAD <=> 2-Oxoglutarate + FADH2 (R03534, EC 1.1.99.2). Catalysed by 2-hydroxyglutarate dehydrogenase: EKO05_0000857.
* 3'-AMP <=> Adenosine. 3'-AMP + H2O <=> Adenosine + Orthophosphate (R01562, EC 3.1.3.6). Catalysed by 5'/3'-nucleotidase: EKO05_0002036.
* 3'-UMP <=> Uridine. 3'-UMP + H2O <=> Uridine + Orthophosphate (R01877, EC 3.1.3.6). Catalysed by 5'/3'-nucleotidase: EKO05_0002036.
* Cyanate <=> Carbamate. Cyanate + H+ + HCO3- <=> CO2 + Carbamate (R03546, EC 4.2.1.104). Catalysed by cyanate lyase: EKO05_0007758.
* Carbamate <=> Carbamoyl phosphate. ATP + Carbamate <=> ADP + Carbamoyl phosphate (R01395, EC 6.3.5.5). Catalysed by carbamoyl-phosphate synthase large subunit: EKO05_0002133; carbamoyl-phosphate synthase small subunit: EKO05_0011465.
* D-Allose 6-phosphate <=> D-Allulose 6-phosphate (R09030, EC 5.3.1.6). Catalysed by ribose 5-phosphate isomerase B: EKO05_0011003.
* Linoleate <=> Phosphatidylcholine. Phosphatidylcholine + H2O <=> 1-Acyl-sn-glycero-3-phosphocholine + Linoleate (R07064, EC 3.1.1.4). Catalysed by TAG lipase / steryl ester hydrolase / phospholipase A2 / LPA acyltransferase: EKO05_0004301; cytosolic phospholipase A2: EKO05_0000910.
* Glutaminyl-tRNA <=> L-Glutamine. ATP + L-Glutamine + tRNA(Gln) <=> AMP + Diphosphate + Glutaminyl-tRNA (R03652, EC 6.1.1.18). Catalysed by glutaminyl-tRNA synthetase: EKO05_0000662.
* 5,6-Dihydroxyindole <=> Indole-5,6-quinone. 2 5,6-Dihydroxyindole + Oxygen <=> 2 Indole-5,6-quinone + 2 H2O (R04884, EC 1.14.18.1). Catalysed by tyrosinase: EKO05_0000579, EKO05_0000924, EKO05_0001895, EKO05_0003178, EKO05_0004493, EKO05_0005564, EKO05_0005591, EKO05_0005755, EKO05_0007990, EKO05_0009017, EKO05_0009804, EKO05_0010128, EKO05_0010571, EKO05_0010776.
* Aminoacetone <=> Methylglyoxal. Aminoacetone + H2O + Oxygen <=> Methylglyoxal + Ammonia + Hydrogen peroxide (R02529, EC 1.4.3.21). Catalysed by primary-amine oxidase: EKO05_0000121, EKO05_0002802, EKO05_0002829.
* Phylloquinone <=> Phylloquinol. Phylloquinone + NADH + H+ <=> Phylloquinol + NAD+ (R03816, EC 1.6.5.2). Catalysed by NAD(P)H dehydrogenase (quinone): EKO05_0002159.
* Tryparedoxin <=> Tryparedoxin disulfide. 2'-Deoxyribonucleoside diphosphate + Tryparedoxin disulfide + H2O <=> Ribonucleoside diphosphate + Tryparedoxin (R08363, EC 1.17.4.1). Catalysed by ribonucleoside-diphosphate reductase subunit M1: EKO05_0007520; ribonucleoside-diphosphate reductase subunit M2: EKO05_0005452.
* Protein lysine <=> Protein N6-methyl-L-lysine. Protein lysine + S-Adenosyl-L-methionine <=> Protein N6-methyl-L-lysine + S-Adenosyl-L-homocysteine (R03875, EC 2.1.1.354, 2.1.1.355, 2.1.1.359, 2.1.1.360). Catalysed by [histone H3]-lysine4 N-trimethyltransferase ASH1L: EKO05_0004468; [histone H3]-lysine9 N-trimethyltransferase SUV39H: EKO05_0001435; [histone H3]-lysine4 N-trimethyltransferase SETD1: EKO05_0008232; [histone H3]-lysine79 N-trimethyltransferase: EKO05_0005237; [histone H3]-lysine36 N-trimethyltransferase: EKO05_0008536.
* Protein N6-methyl-L-lysine <=> Protein N6,N6-dimethyl-L-lysine. S-Adenosyl-L-methionine + Protein N6-methyl-L-lysine <=> S-Adenosyl-L-homocysteine + Protein N6,N6-dimethyl-L-lysine (R04866, EC 2.1.1.354, 2.1.1.355, 2.1.1.359, 2.1.1.360, 2.1.1.362). Catalysed by [histone H3]-lysine4 N-trimethyltransferase ASH1L: EKO05_0004468; [histone H3]-lysine9 N-trimethyltransferase SUV39H: EKO05_0001435; [histone H3]-lysine4 N-trimethyltransferase SETD1: EKO05_0008232; [histone H3]-lysine79 N-trimethyltransferase: EKO05_0005237; [histone H4]-N-methyl-L-lysine20 N-methyltransferase: EKO05_0011221; [histone H3]-lysine36 N-trimethyltransferase: EKO05_0008536.
* Protein N6,N6-dimethyl-L-lysine <=> Protein N6,N6,N6-trimethyl-L-lysine. S-Adenosyl-L-methionine + Protein N6,N6-dimethyl-L-lysine <=> S-Adenosyl-L-homocysteine + Protein N6,N6,N6-trimethyl-L-lysine (R04867, EC 2.1.1.354, 2.1.1.355, 2.1.1.359, 2.1.1.360). Catalysed by [histone H3]-lysine4 N-trimethyltransferase ASH1L: EKO05_0004468; [histone H3]-lysine9 N-trimethyltransferase SUV39H: EKO05_0001435; [histone H3]-lysine4 N-trimethyltransferase SETD1: EKO05_0008232; [histone H3]-lysine79 N-trimethyltransferase: EKO05_0005237; [histone H3]-lysine36 N-trimethyltransferase: EKO05_0008536.
* Glutaminyl-tRNA <=> L-Glutamyl-tRNA(Gln). Glutaminyl-tRNA + L-Glutamate + Orthophosphate + ADP <=> L-Glutamyl-tRNA(Gln) + L-Glutamine + ATP + H2O (R03905, EC 6.3.5.7). Catalysed by aspartyl-tRNA(Asn)/glutamyl-tRNA(Gln) amidotransferase subunit A: EKO05_0004666; aspartyl-tRNA(Asn)/glutamyl-tRNA(Gln) amidotransferase subunit B: EKO05_0000632.
* 3'-CMP <=> Cytidine. 3'-CMP + H2O <=> Cytidine + Orthophosphate (R02370, EC 3.1.3.6). Catalysed by 5'/3'-nucleotidase: EKO05_0002036.
* 3-Hydroxyisovaleryl-CoA <=> 3-Methylcrotonyl-CoA. 3-Hydroxyisovaleryl-CoA <=> 3-Methylcrotonyl-CoA + H2O (R04137, EC 4.2.1.17). Catalysed by enoyl-CoA hydratase: EKO05_0004800, EKO05_0008163.
* Globoside <=> alpha-D-Galactosyl-(1->4)-beta-D-galactosyl-(1->4)-beta-D-glucosyl-(1<->1)-ceramide. alpha-D-Galactosyl-(1->4)-beta-D-galactosyl-(1->4)-beta-D-glucosyl-(1<->1)-ceramide + N-Acetyl-D-galactosamine <=> Globoside + H2O (R04184, EC 3.2.1.52). Catalysed by hexosaminidase: EKO05_0001052, EKO05_0007663, EKO05_0009730.
* alpha-D-Galactosyl-(1->4)-beta-D-galactosyl-(1->4)-beta-D-glucosyl-(1<->1)-ceramide <=> Lactosylceramide. alpha-D-Galactosyl-(1->4)-beta-D-galactosyl-(1->4)-beta-D-glucosyl-(1<->1)-ceramide + H2O <=> D-Galactose + Lactosylceramide (R03618, EC 3.2.1.22). Catalysed by alpha-galactosidase: EKO05_0003321, EKO05_0004850, EKO05_0006116, EKO05_0007915.
* (2S,3S)-3-Hydroxy-2-methylbutanoyl-CoA <=> 2-Methylbut-2-enoyl-CoA. (2S,3S)-3-Hydroxy-2-methylbutanoyl-CoA <=> 2-Methylbut-2-enoyl-CoA + H2O (R04204, EC 4.2.1.17). Catalysed by enoyl-CoA hydratase: EKO05_0004800, EKO05_0008163.
* 2-Methylbut-2-enoyl-CoA <=> (S)-2-Methylbutanoyl-CoA. (S)-2-Methylbutanoyl-CoA + Acceptor <=> 2-Methylbut-2-enoyl-CoA + Reduced acceptor (R03172, EC 1.3.8.5, 1.3.8.7). Catalysed by acyl-CoA dehydrogenase: EKO05_0000452, EKO05_0002964; short-chain 2-methylacyl-CoA dehydrogenase: EKO05_0003616.
* 2-Aminoethylphosphonate <=> CMP-2-aminoethylphosphonate. CTP + 2-Aminoethylphosphonate <=> Diphosphate + CMP-2-aminoethylphosphonate (R04247, EC 2.7.7.14). Catalysed by ethanolamine-phosphate cytidylyltransferase: EKO05_0007183.
* CMP-2-aminoethylphosphonate <=> Diacylglyceryl-2-aminoethylphosphonate. CMP-2-aminoethylphosphonate + 1,2-Diacyl-sn-glycerol <=> CMP + Diacylglyceryl-2-aminoethylphosphonate (R04920, EC 2.7.8.1). Catalysed by ethanolaminephosphotransferase: EKO05_0002072, EKO05_0004463.
* trans-3-Hydroxy-L-proline <=> 1-Pyrroline-2-carboxylate. trans-3-Hydroxy-L-proline <=> 1-Pyrroline-2-carboxylate + H2O (R04374, EC 4.2.1.77). Catalysed by trans-L-3-hydroxyproline dehydratase: EKO05_0006771.
* O-1-Alk-1-enyl-2-acyl-sn-glycero-3-phosphoethanolamine <=> 1-Alkenyl-2-acylglycerol. O-1-Alk-1-enyl-2-acyl-sn-glycero-3-phosphoethanolamine + CMP <=> 1-Alkenyl-2-acylglycerol + CDP-ethanolamine (R07384, EC 2.7.8.1). Catalysed by ethanolaminephosphotransferase: EKO05_0002072, EKO05_0004463.
* O-1-Alk-1-enyl-2-acyl-sn-glycero-3-phosphoethanolamine <=> 2-Acyl-1-(1-alkenyl)-sn-glycero-3-phosphate. O-1-Alk-1-enyl-2-acyl-sn-glycero-3-phosphoethanolamine + H2O <=> 2-Acyl-1-(1-alkenyl)-sn-glycero-3-phosphate + Ethanolamine (R07385, EC 3.1.4.4). Catalysed by phospholipase D1/2: EKO05_0000952, EKO05_0007757, EKO05_0010423.
* N-Acetyl-D-galactosaminyl-(N-acetylneuraminyl)-D-galactosyl-D-glucosylceramide <=> GM3. N-Acetyl-D-galactosaminyl-(N-acetylneuraminyl)-D-galactosyl-D-glucosylceramide + H2O <=> GM3 + N-Acetyl-D-galactosamine (R04586, EC 3.2.1.52). Catalysed by hexosaminidase: EKO05_0001052, EKO05_0007663, EKO05_0009730.
* 5-Hydroxyindoleacetaldehyde <=> 5-Hydroxyindoleacetate. 5-Hydroxyindoleacetaldehyde + NAD+ + H2O <=> 5-Hydroxyindoleacetate + H+ + NADH (R04903, EC 1.2.1.3). Catalysed by aldehyde dehydrogenase (NAD+): EKO05_0001639, EKO05_0002845, EKO05_0003369, EKO05_0004335, EKO05_0008438.
* 5-Hydroxykynurenamine <=> 5-Hydroxykynurenine. 5-Hydroxykynurenamine + CO2 <=> 5-Hydroxykynurenine (R04909, EC 4.1.1.28). Catalysed by aromatic-L-amino-acid/L-tryptophan decarboxylase: EKO05_0007650.
* Se-Methyl-L-selenocysteine <=> Methaneselenol. Se-Methyl-L-selenocysteine + H2O <=> Pyruvate + Ammonia + Methaneselenol (R09366, EC 4.4.1.1). Catalysed by cystathionine gamma-lyase: EKO05_0002371.
* L-Selenocysteine <=> L-Selenocystathionine. O-Phosphorylhomoserine + L-Selenocysteine <=> L-Selenocystathionine + Orthophosphate (R04944, EC 2.5.1.48). Catalysed by cystathionine gamma-synthase: EKO05_0009632.
* L-Selenocystathionine <=> Selenohomocysteine. L-Selenocystathionine + H2O <=> Selenohomocysteine + Ammonia + Pyruvate (R04941, EC 4.4.1.13). Catalysed by cysteine-S-conjugate beta-lyase: EKO05_0010979.
* Selenohomocysteine <=> L-Selenomethionine. Selenohomocysteine + 5-Methyltetrahydropteroyltri-L-glutamate <=> L-Selenomethionine + Tetrahydropteroyltri-L-glutamate (R09365, EC 2.1.1.14). Catalysed by 5-methyltetrahydropteroyltriglutamate--homocysteine methyltransferase: EKO05_0007350.
* L-Selenomethionine <=> Methaneselenol. L-Selenomethionine + H2O <=> Methaneselenol + Ammonia + 2-Oxobutanoate (R04770, EC 4.4.1.1). Catalysed by cystathionine gamma-lyase: EKO05_0002371.
* L-Selenomethionine <=> Selenomethionyl-tRNA(Met). ATP + L-Selenomethionine + tRNA(Met) <=> AMP + Diphosphate + Selenomethionyl-tRNA(Met) (R04773, EC 6.1.1.10). Catalysed by methionyl-tRNA synthetase: EKO05_0007260, EKO05_0008298.
* L-Selenocysteine <=> L-Selenocystathionine. O-Succinyl-L-homoserine + L-Selenocysteine <=> L-Selenocystathionine + Succinate (R04946, EC 2.5.1.48). Catalysed by cystathionine gamma-synthase: EKO05_0009632.
* GA2 <=> Lactosylceramide. GA2 + H2O <=> Lactosylceramide + N-Acetyl-D-galactosamine (R03492, EC 3.2.1.52). Catalysed by hexosaminidase: EKO05_0001052, EKO05_0007663, EKO05_0009730.
* Guanosine 3'-phosphate <=> Guanosine. Guanosine 3'-phosphate + H2O <=> Guanosine + Orthophosphate (R02148, EC 3.1.3.6). Catalysed by 5'/3'-nucleotidase: EKO05_0002036.
* trans-3-Chloroacrylic acid <=> trans-3-Chloroallyl aldehyde. trans-3-Chloroallyl aldehyde + H2O <=> trans-3-Chloroacrylic acid + 2 H+ (R05237, EC 1.2.1.3). Catalysed by aldehyde dehydrogenase (NAD+): EKO05_0001639, EKO05_0002845, EKO05_0003369, EKO05_0004335, EKO05_0008438.
* trans-3-Chloroallyl aldehyde <=> trans-3-Chloro-2-propene-1-ol. trans-3-Chloro-2-propene-1-ol + NAD+ <=> trans-3-Chloroallyl aldehyde + NADH + H+ (R05233, EC 1.1.1.1). Catalysed by S-(hydroxymethyl)glutathione dehydrogenase / alcohol dehydrogenase: EKO05_0007777; alcohol dehydrogenase, propanol-preferring: EKO05_0006304, EKO05_0007670, EKO05_0009110, EKO05_0011425.
* cis-3-Chloroacrylic acid <=> cis-3-Chloroallyl aldehyde. cis-3-Chloroallyl aldehyde + H2O <=> cis-3-Chloroacrylic acid + 2 H+ (R05238, EC 1.2.1.3). Catalysed by aldehyde dehydrogenase (NAD+): EKO05_0001639, EKO05_0002845, EKO05_0003369, EKO05_0004335, EKO05_0008438.
* cis-3-Chloroallyl aldehyde <=> cis-3-Chloro-2-propene-1-ol. cis-3-Chloro-2-propene-1-ol + NAD+ <=> cis-3-Chloroallyl aldehyde + NADH + H+ (R05234, EC 1.1.1.1). Catalysed by S-(hydroxymethyl)glutathione dehydrogenase / alcohol dehydrogenase: EKO05_0007777; alcohol dehydrogenase, propanol-preferring: EKO05_0006304, EKO05_0007670, EKO05_0009110, EKO05_0011425.
* Chloroacetic acid <=> Chloroacetaldehyde. Chloroacetaldehyde + NAD+ + H2O <=> Chloroacetic acid + NADH + H+ (R05286, EC 1.2.1.3). Catalysed by aldehyde dehydrogenase (NAD+): EKO05_0001639, EKO05_0002845, EKO05_0003369, EKO05_0004335, EKO05_0008438.
* 1-Phosphatidyl-1D-myo-inositol 3,5-bisphosphate <=> 1-Phosphatidyl-1D-myo-inositol 3-phosphate. ATP + 1-Phosphatidyl-1D-myo-inositol 3-phosphate <=> ADP + 1-Phosphatidyl-1D-myo-inositol 3,5-bisphosphate (R05802, EC 2.7.1.150). Catalysed by 1-phosphatidylinositol-3-phosphate 5-kinase: EKO05_0004108.
* L-Allothreonine <=> Glycine. L-Allothreonine <=> Glycine + Acetaldehyde (R06171, EC 4.1.2.48). Catalysed by threonine aldolase: EKO05_0001832, EKO05_0001853.
* D-Arabitol <=> D-Xylulose. D-Arabitol + NADP+ <=> D-Xylulose + NADPH + H+ (R07143, EC 1.1.1.287). Catalysed by D-arabinitol dehydrogenase (NADP+): EKO05_0009939.
* D-Arabitol <=> D-Ribulose. D-Arabitol + NADP+ <=> D-Ribulose + NADPH + H+ (R07144, EC 1.1.1.287). Catalysed by D-arabinitol dehydrogenase (NADP+): EKO05_0009939.
* D-Sorbitol <=> L-Sorbose. D-Sorbitol + NADP+ <=> L-Sorbose + NADPH + H+ (R07346, EC 1.1.1.289). Catalysed by sorbose reductase: EKO05_0010503.
* 1-(1-Alkenyl)-sn-glycero-3-phosphoethanolamine <=> O-1-Alk-1-enyl-2-acyl-sn-glycero-3-phosphoethanolamine. O-1-Alk-1-enyl-2-acyl-sn-glycero-3-phosphoethanolamine + H2O <=> 1-(1-Alkenyl)-sn-glycero-3-phosphoethanolamine + Carboxylate (R07379, EC 3.1.1.4). Catalysed by TAG lipase / steryl ester hydrolase / phospholipase A2 / LPA acyltransferase: EKO05_0004301; cytosolic phospholipase A2: EKO05_0000910.
* (R)-Lipoate <=> Lipoyl-AMP. ATP + (R)-Lipoate <=> Diphosphate + Lipoyl-AMP (R07770, EC 6.3.1.20). Catalysed by lipoate---protein ligase: EKO05_0007264.
* Phosphatidylinositol-3,4,5-trisphosphate <=> 1-Phosphatidyl-1D-myo-inositol 3,4-bisphosphate. Phosphatidylinositol-3,4,5-trisphosphate + H2O <=> 1-Phosphatidyl-1D-myo-inositol 3,4-bisphosphate + Orthophosphate (R09827, EC 3.1.3.36). Catalysed by inositol polyphosphate 5-phosphatase INPP5B/F: EKO05_0003146; synaptojanin: EKO05_0008195.
* 1D-chiro-Inositol <=> 1-Keto-D-chiro-inositol. 1D-chiro-Inositol + NAD+ <=> 1-Keto-D-chiro-inositol + NADH + H+ (R09951, EC 1.1.1.369). Catalysed by myo-inositol 2-dehydrogenase / D-chiro-inositol 1-dehydrogenase: EKO05_0006323, EKO05_0008254.
* Linamarin <=> Acetone cyanohydrin. Linamarin + H2O <=> Acetone cyanohydrin + beta-D-Glucose (R10040, EC 3.2.1.21). Catalysed by beta-glucosidase: EKO05_0003631, EKO05_0003883; beta-glucosidase: EKO05_0002169, EKO05_0002231, EKO05_0002588, EKO05_0003457, EKO05_0004214, EKO05_0005367, EKO05_0006286, EKO05_0006346, EKO05_0006710, EKO05_0008211, EKO05_0010983.
* L-Rhamnose <=> L-Rhamnono-1,4-lactone. L-Rhamnose + NADP+ <=> L-Rhamnono-1,4-lactone + NADPH + H+ (R10788, EC 1.1.1.377, 1.1.1.378). Catalysed by L-rhamnose 1-dehydrogenase: EKO05_0003752.
* Very-long-chain (3R)-3-hydroxyacyl-CoA <=> Very-long-chain 3-oxoacyl-CoA. Very-long-chain (3R)-3-hydroxyacyl-CoA + NADP+ <=> Very-long-chain 3-oxoacyl-CoA + NADPH + H+ (R10826, EC 1.1.1.330). Catalysed by 17beta-estradiol 17-dehydrogenase / very-long-chain 3-oxoacyl-CoA reductase: EKO05_0011148.
* Very-long-chain (3R)-3-hydroxyacyl-CoA <=> Very-long-chain trans-2,3-dehydroacyl-CoA. Very-long-chain (3R)-3-hydroxyacyl-CoA <=> Very-long-chain trans-2,3-dehydroacyl-CoA + H2O (R10827, EC 4.2.1.134). Catalysed by very-long-chain (3R)-3-hydroxyacyl-CoA dehydratase: EKO05_0005536, EKO05_0011539.
* L-Allothreonine <=> L-2-Amino-3-oxobutanoic acid. L-Allothreonine + NADP+ <=> L-2-Amino-3-oxobutanoic acid + NADPH + H+ (R10851, EC 1.1.1.381). Catalysed by 3-hydroxy acid dehydrogenase / malonic semialdehyde reductase: EKO05_0008991.
* 1-Phosphatidyl-1D-myo-inositol 3,5-bisphosphate <=> 1-Phosphatidyl-1D-myo-inositol 5-phosphate. 1-Phosphatidyl-1D-myo-inositol 3,5-bisphosphate + H2O <=> 1-Phosphatidyl-1D-myo-inositol 5-phosphate + Orthophosphate (R10928, EC 3.1.3.95). Catalysed by myotubularin-related protein 6/7/8: EKO05_0003377.
* (S)-2-Aminobutanoate <=> 2-Oxobutanoate. (S)-2-Aminobutanoate + 2-Oxoglutarate <=> 2-Oxobutanoate + L-Glutamate (R10991, EC 2.6.1.42). Catalysed by branched-chain amino acid aminotransferase: EKO05_0001478, EKO05_0007348, EKO05_0008407.
* (S)-2-Aminobutanoate <=> gamma-L-Glutamyl-L-2-aminobutyrate. ATP + L-Glutamate + (S)-2-Aminobutanoate <=> ADP + Orthophosphate + gamma-L-Glutamyl-L-2-aminobutyrate (R10993, EC 6.3.2.2). Catalysed by glutamate---cysteine ligase catalytic subunit: EKO05_0007815; glutamate---cysteine ligase regulatory subunit: EKO05_0007906.
* gamma-L-Glutamyl-L-2-aminobutyrate <=> Ophthalmate. ATP + gamma-L-Glutamyl-L-2-aminobutyrate + Glycine <=> ADP + Orthophosphate + Ophthalmate (R10994, EC 6.3.2.3). Catalysed by glutathione synthase: EKO05_0003031.
* L-Rhamnose <=> L-Rhamnono-1,4-lactone. L-Rhamnose + NAD+ <=> L-Rhamnono-1,4-lactone + NADH + H+ (R10995, EC 1.1.1.378). Catalysed by L-rhamnose 1-dehydrogenase: EKO05_0003752.
* (R)-Lipoate <=> Enzyme N6-(lipoyl)lysine. ATP + (R)-Lipoate + [Lipoyl-carrier protein]-L-lysine <=> Protein N6-(lipoyl)lysine + AMP + Diphosphate (R11143, EC 6.3.1.20). Catalysed by lipoate---protein ligase: EKO05_0007264.
* Isomaltose <=> D-Glucose. Isomaltose + H2O <=> alpha-D-Glucose + D-Glucose (R01718, EC 3.2.1.10). Catalysed by oligo-1,6-glucosidase: EKO05_0008153.
* 1-Phosphatidyl-1D-myo-inositol 3,5-bisphosphate <=> 1-Phosphatidyl-1D-myo-inositol 3-phosphate. 1-Phosphatidyl-1D-myo-inositol 3,5-bisphosphate + H2O <=> 1-Phosphatidyl-1D-myo-inositol 3-phosphate + Orthophosphate (R12124, EC 3.1.3.-). Catalysed by phosphatidylinositol 3,5-bisphosphate 5-phosphatase: EKO05_0009028.
* Polyprenol <=> Dolichol. Dolichol + NADP+ <=> Polyprenol + NADPH + H+ (R12299, EC 1.3.1.94). Catalysed by 3-oxo-5-alpha-steroid 4-dehydrogenase 3 / polyprenol reductase: EKO05_0003469.
* Dolichal <=> ditrans,polycis-Polyprenal. Dolichal + NADP+ <=> ditrans,polycis-Polyprenal + NADPH + H+ (R13444, EC 1.3.1.94). Catalysed by 3-oxo-5-alpha-steroid 4-dehydrogenase 3 / polyprenol reductase: EKO05_0003469.
* (R)-Lipoate <=> Lipoylprotein. ATP + (R)-Lipoate + Glycine cleavage system H <=> Lipoylprotein + AMP + Diphosphate (R12433, EC 6.3.1.20). Catalysed by lipoate---protein ligase: EKO05_0007264.
* Dihydrolipoate <=> Dihydrolipoyl-AMP. ATP + Dihydrolipoate <=> Dihydrolipoyl-AMP + Diphosphate (R12434). Catalysed by lipoate---protein ligase: EKO05_0007264.
* C22972 <=> C22966 + Hexadecanoic acid. C22972 + H2O <=> C22966 + Hexadecanoic acid (R12687, EC 3.-.-.-). Catalysed by GPI inositol-deacylase: EKO05_0000728.
* C22966 <=> C22967. C22966 + H2O <=> C22967 + Unsaturated fatty acid (R13395, EC 3.1.1.-). Catalysed by post-GPI attachment to proteins factor 3: EKO05_0004661.
* Daidzin <=> Daidzein. Daidzin + H2O <=> Daidzein + beta-D-Glucose (R13051, EC 3.2.1.21). Catalysed by beta-glucosidase: EKO05_0002169, EKO05_0002231, EKO05_0002588, EKO05_0003457, EKO05_0004214, EKO05_0005367, EKO05_0006286, EKO05_0006346, EKO05_0006710, EKO05_0008211, EKO05_0010983.
* beta-D-Fructose 2,6-bisphosphate <=> D-Fructose 6-phosphate. ATP + D-Fructose 6-phosphate <=> ADP + beta-D-Fructose 2,6-bisphosphate (R13202, EC 2.7.1.105). Catalysed by 6-phosphofructo-2-kinase: EKO05_0008578.
* Acyl-[acyl-carrier protein] + Malonyl-[acyl-carrier protein] <=> 3-Oxoacyl-[acyl-carrier protein] + CO2 + Acyl-carrier protein (R02768, EC 2.3.1.179). Catalysed by 3-oxoacyl-[acyl-carrier-protein] synthase II: EKO05_0011306.

## Other genes on the map
* EKO05_0008998: Quinol--cytochrome-c reductase [K00411; EC 7.1.1.8]
* EKO05_0008323: cytochrome c1 [K00413]
* EKO05_0008507: ubiquinol-cytochrome c reductase core subunit 1 [K00415]
* EKO05_0005676: ubiquinol--cytochrome-c reductase subunit 6 [K00416]
* EKO05_0007247: Cytochrome b-c1 complex subunit 7 [K00417]
* EKO05_0003276: ubiquinol--cytochrome-c reductase subunit 8 [K00418]
* EKO05_0000300: qcr9 subunit 9 of the ubiquinol cytochrome-c reductase complex [K00419]
* EKO05_0009836: Stearoyl-CoA 9-desaturase [K00507; EC 1.14.19.1]
* EKO05_0011125: Stearoyl-CoA 9-desaturase [K00507; EC 1.14.19.1]
* EKO05_0008752: P-type H(+)-exporting transporter [K01535; EC 7.1.2.1]
* EKO05_0002190: F1F0 ATP synthase subunit e, mitochondrial [K01549]
* EKO05_0002048: atp4 subunit B of the stator stalk of mitochondrial F1F0 ATP synthase [K02127]
* EKO05_0000967: NADH:ubiquinone reductase (H(+)-translocating) [K02128]
* EKO05_0002352: Alpha subunit of the F1 sector of mitochondrial F1F0 ATP synthase [K02132]
* EKO05_0008741: atp2, beta subunit of the F1 sector of mitochondrial F1F0 ATP synthase [K02133; EC 7.1.2.2]
* EKO05_0004516: delta subunit of the central stalk of mitochondrial F1F0 ATP synthase, atp16 [K02134]
* EKO05_0008509: uncharacterized protein [K02135]
* EKO05_0002269: atp3 gamma subunit of the F1 sector of mitochondrial F1F0 ATP synthase [K02136]
* EKO05_0006391: ATP synthase F0 subcomplex subunit OSCP atp5 [K02137]
* EKO05_0006610: ATP synthase D subunit [K02138]
* EKO05_0009221: ATP synthase F chain, mitochondrial precursor [K02139]
* EKO05_0003562: ATP synthase subunit G atp20 [K02140]
* EKO05_0004993: ATP synthase F0 subcomplex subunit H atp14 [K02141]
* EKO05_0004518: atp18 subunit J of the mitochondrial F1F0 ATP synthase [K02142]
* EKO05_0010876: uncharacterized protein [K02143]
* EKO05_0001444: H(+)-transporting V1 sector ATPase subunit H [K02144]
* EKO05_0010221: H(+)-transporting two-sector ATPase [K02145; EC 7.1.2.2]
* EKO05_0010384: H(+)-transporting V0 sector ATPase subunit D [K02146]
* EKO05_0006320: Vacuolar ATP synthase subunit B [K02147]
* EKO05_0001274: Vacuolar ATP synthase subunit C [K02148]
* EKO05_0009045: H(+)-transporting V1 sector ATPase subunit D [K02149]
* EKO05_0006661: V-ATPase V1 sector subunit E [K02150]
* EKO05_0011206: H(+)-transporting V1 sector ATPase subunit F [K02151]
* EKO05_0003867: Triacylglycerol lipase [K02152]
* EKO05_0010966: H(+)-transporting V0 sector ATPase subunit E [K02153]
* EKO05_0005858: H(+)-transporting V0 sector ATPase subunit A [K02154]
* EKO05_0000112: v-type proton ATPase 16 kDa proteolipid subunit 2 [K02155]
* EKO05_0007728: vacuolar ATPase V0 domain subunit C [K02155]
* EKO05_0006177: Cytochrome c oxidase assembly protein cox11, mitochondrial [K02258]
* EKO05_0002079: Cytochrome c oxidase copper chaperone [K02260]
* EKO05_0008745: Cytochrome c oxidase subunit 5B, mitochondrial [K02263]
* EKO05_0010075: Cytochrome c oxidase subunit 6 [K02264]
* EKO05_0002612: Cytochrome c oxidase subunit 4 [K02265]
* EKO05_0004457: uncharacterized protein [K02266]
* EKO05_0006450: Cytochrome c oxidase subunit 6B [K02267]
* EKO05_0003446: Cytochrome c oxidase subunit 7A [K02269]
* EKO05_0007178: uncharacterized protein [K02272]
* EKO05_0004860: Glucosamine-6-phosphate deaminase [K02564; EC 3.5.99.6]
* EKO05_0004498: uncharacterized protein [K03372; EC 2.3.1.-]
* EKO05_0009136: uncharacterized protein [K03661]
* EKO05_0007656: NADH:ubiquinone reductase (non-electrogenic) [K03885; EC 1.6.5.9]
* EKO05_0009086: NADH:ubiquinone reductase (H(+)-translocating) [K03885; EC 1.6.5.9]
* EKO05_0009222: ndufs4 NADH dehydrogenase Fe-S protein subunit [K03937]
* EKO05_0003451: uncharacterized protein [K03938]
* EKO05_0010212: uncharacterized protein [K03939]
* EKO05_0006342: uncharacterized protein [K03946]
* EKO05_0011007: uncharacterized protein [K03949]
* EKO05_0002924: uncharacterized protein [K03950]
* EKO05_0008734: ndufa8, NADH-ubiquinone oxidoreductase complex I 19kd subunit [K03952]
* EKO05_0009786: Protein-lysine N-methyltransferase efm5 [K03953]
* EKO05_0000205: mitochondrial acyl carrier protein [K03955]
* EKO05_0003066: uncharacterized protein [K03959]
* EKO05_0007835: uncharacterized protein [K03963]
* EKO05_0003665: uncharacterized protein [K03964]
* EKO05_0009740: uncharacterized protein [K03965]
* EKO05_0009784: Glycosyl phosphatidyl inositol protein transamidase complex subunit [K05289]
* EKO05_0005919: glycosylphosphatidylinositol anchor biosynthesis [K05290]
* EKO05_0004112: GPI transamidase component [K05291]
* EKO05_0010691: Subunit of the glycosylphosphatidylinositol transamidase complex-like protein [K05292]
* EKO05_0004076: uncharacterized protein [K05293]
* EKO05_0007840: Initiation-specific alpha-1,6-mannosyltransferase [K05529; EC 2.4.1.232]
* EKO05_0002055: alpha-1,6-mannosyltransferase [K05531; EC 2.4.1.-]
* EKO05_0006469: putative alpha-1,6-mannosyltransferase mnn11 [K05532; EC 2.4.1.-]
* EKO05_0009100: Mannan polymerase II complex anp1 subunit [K05533; EC 2.4.1.-]
* EKO05_0010037: mannosyltransferase [K05535; EC 2.4.1.-]
* EKO05_0006384: iso-1-cytochrome c [K08738]
* EKO05_0008621: uncharacterized protein [K10256; EC 1.14.19.6, 1.14.19.22]
* EKO05_0009661: uncharacterized protein [K11353]
* EKO05_0006387: Fructose-2,6-bisphosphatase [K19029; EC 2.7.1.105, 3.1.3.46]
* EKO05_0007919: uncharacterized protein [K19030; EC 2.7.1.105, 3.1.3.46]
* EKO05_0011252: uncharacterized protein [K19200]
* EKO05_0000270: uncharacterized protein [K21830; EC 3.1.3.75]
* EKO05_0008050: Trehalose-6-P synthase/phosphatase complex subunit [K22337]
* EKO05_0004585: uncharacterized protein [K22993; EC 1.14.19.6, 1.14.19.-]
* EKO05_0009827: glycerol transporter [K25162]
* EKO05_0009478: Protein cwh43 [K27881]

## Modules complete in this genome
* Valine/isoleucine biosynthesis, pyruvate => valine / 2-oxobutanoate => isoleucine (M00019)
* Serine biosynthesis, glycerate-3P => serine (M00020)
* Shikimate pathway, phosphoenolpyruvate + erythrose-4P => chorismate (M00022)
* Tryptophan biosynthesis, chorismate => tryptophan (M00023)
* Phenylalanine biosynthesis, chorismate => phenylpyruvate => phenylalanine (M00024)
* Tyrosine biosynthesis, chorismate => HPP => tyrosine (M00025)
* GABA (gamma-Aminobutyrate) shunt (M00027)
* C10-C20 isoprenoid biosynthesis, non-plant eukaryotes (M00367)
* Histidine biosynthesis, PRPP => histidine (M00026)
* Ornithine biosynthesis, glutamate => ornithine (M00028)
* Lysine biosynthesis, AAA pathway, 2-oxoglutarate => 2-aminoadipate => lysine (M00030)
* Methionine degradation (M00035)
* Ubiquinone biosynthesis, eukaryotes, 4-hydroxybenzoate + polyprenyl-PP => ubiquinone (M00128)
* De novo purine biosynthesis, PRPP + glutamine => IMP (M00048)
* Adenine ribonucleotide biosynthesis, IMP => ADP,ATP (M00049)
* Guanine ribonucleotide biosynthesis, IMP => GDP,GTP (M00050)
* Pyrimidine ribonucleotide biosynthesis, UMP => UDP/UTP,CDP/CTP (M00052)
* Polyamine biosynthesis, arginine => ornithine => putrescine (M00134)
* Formaldehyde assimilation, xylulose monophosphate pathway (M00344)
* Deoxyribonucleotide biosynthesis, ADP/GDP/CDP/UDP => dATP/dGTP/dCTP/dUTP (M00053)
* Methionine salvage pathway (M00034)
* Leucine degradation, leucine => acetoacetate + acetyl-CoA (M00036)
* beta-Oxidation, acyl-CoA synthesis (M00086)
* C1-unit interconversion, eukaryotes (M00141)
* Cysteine biosynthesis, homocysteine + serine => cysteine (M00338)
* NADH dehydrogenase (ubiquinone) Fe-S protein/flavoprotein complex, mitochondria (M00143)
* Succinate dehydrogenase (ubiquinone) (M00148)
* Citrate cycle, first carbon oxidation, oxaloacetate => 2-oxoglutarate (M00010)
* Citrate cycle, second carbon oxidation, 2-oxoglutarate => oxaloacetate (M00011)
* Glyoxylate cycle (M00012)
* Glycolysis, core module involving three-carbon compounds (M00002)
* Gluconeogenesis, oxaloacetate => fructose-6P (M00003)
* Pentose phosphate pathway (Pentose phosphate cycle) (M00004)
* PRPP biosynthesis, ribose-5P => PRPP (M00005)
* Lysine biosynthesis, 2-oxoglutarate => 2-oxoadipate (M00433)
* Pentose phosphate pathway, oxidative phase, glucose-6P => ribulose-5P (M00006)
* Glycolysis (Embden-Meyerhof pathway), glucose => pyruvate (M00001)
* Glutathione biosynthesis, glutamate => glutathione (M00118)
* Fatty acid elongation in endoplasmic reticulum (M00415)
* Pentose phosphate pathway, non-oxidative phase, fructose-6P => ribose-5P (M00007)
* Citrate cycle (TCA cycle, Krebs cycle) (M00009)
* Malonate semialdehyde pathway, propanoyl-CoA => acetyl-CoA (M00013)
* Proline biosynthesis, glutamate => proline (M00015)
* Methionine biosynthesis, aspartate => homoserine => methionine (M00017)
* Threonine biosynthesis, aspartate => homoserine => threonine (M00018)
* Biotin biosynthesis, pimeloyl-ACP/CoA => biotin (M00123)
* C5 isoprenoid biosynthesis, mevalonate pathway (M00095)
* Lycopene biosynthesis, geranylgeranyl-PP => lycopene (M00097)
* Acylglycerol degradation (M00098)
* Sphingosine biosynthesis (M00099)
* Sphingosine degradation (M00100)
* Assimilatory sulfate reduction, sulfate => H2S (M00176)
* UDP-Glc biosynthesis, Glc => UDP-Glc (M00549)
* Glycine cleavage system (M00621)
* Galacturonate degradation, fungi, galacturonate => glycerol (M00630)
* Galactose degradation, Leloir pathway, galactose => alpha-D-glucose-1P (M00632)
* Assimilatory nitrate reduction, nitrate => ammonia (M00531)
* UDP-Gal biosynthesis, Gal => UDP-Gal (M00554)
* N-glycosylation by oligosaccharyltransferase (M00072)
* N-glycan precursor trimming (M00073)
* Isoleucine biosynthesis, threonine => 2-oxobutanoate => isoleucine (M00570)
* Leucine biosynthesis, 2-oxoisovalerate => 2-oxoisocaproate (M00432)
* Pectin degradation (M00081)
* Fatty acid biosynthesis, initiation (M00082)
* Fatty acid biosynthesis, elongation (M00083)
* Pyruvate oxidation, pyruvate => acetyl-CoA (M00307)
* Triacylglycerol biosynthesis (M00089)
* Phosphatidylcholine (PC) biosynthesis, PE => PC (M00091)
* Phosphatidylethanolamine (PE) biosynthesis, ethanolamine => PE (M00092)
* Phosphatidylethanolamine (PE) biosynthesis, PA => PS => PE (M00093)
* Ceramide biosynthesis (M00094)
* Heme biosynthesis, animals and fungi, glycine => heme (M00868)
* Arginine biosynthesis, ornithine => arginine (M00844)
* Glycogen degradation, glycogen => glucose-6P (M00855)
* Glycogen biosynthesis, glucose-1P => glycogen/starch (M00854)
* Lipoic acid biosynthesis, eukaryotes, octanoyl-ACP => dihydrolipoyl-H (M00882)
* UDP-GlcNAc biosynthesis, eukaryotes, Fru-6P => UDP-GlcNAc (M00892)
* Pyrimidine deoxyribonucleotide biosynthesis, UDP => dTTP (M00938)
* Guanine ribonucleotide degradation, GMP => Urate (M00959)
* Adenine ribonucleotide degradation, AMP => Urate (M00958)
* Pyridoxal phosphate biosynthesis, R5P + glyceraldehyde-3P + glutamine => pyridoxal-P (M00916)
* Thiamine biosynthesis, pyridoxal-5P => TMP/thiamine/TPP (M00898)
* Ergothioneine biosynthesis, fungi, histidine => ergothioneine (M01061)
* Ferricrocin biosynthesis, ornithine => ferricrocin (M01070)
* UDP-Galf biosynthesis, UDP-Glc => UDP-Galf (M01004)
* GDP-Man biosynthesis, Man => GDP-Man (M01015)
* GDP-Man biosynthesis, Fru-6P => GDP-Man (M01000)
* Neurosporaxanthin biosynthesis, fungi, lycopene => neurosporaxanthin (M01042)

## Related pathways
* Glycolysis / Gluconeogenesis; Citrate cycle (TCA cycle); Pentose phosphate pathway; Pentose and glucuronate interconversions; Fructose and mannose metabolism; Galactose metabolism; Ascorbate and aldarate metabolism; Fatty acid biosynthesis; Fatty acid elongation; Fatty acid degradation; Steroid biosynthesis; Ubiquinone and other terpenoid-quinone biosynthesis; Oxidative phosphorylation; Arginine biosynthesis; Purine metabolism; Caffeine metabolism; Pyrimidine metabolism; Alanine, aspartate and glutamate metabolism; Aflatoxin biosynthesis; Glycine, serine and threonine metabolism; Monobactam biosynthesis; Cysteine and methionine metabolism; Valine, leucine and isoleucine degradation; Valine, leucine and isoleucine biosynthesis; Lysine biosynthesis; Lysine degradation; Penicillin and cephalosporin biosynthesis; Arginine and proline metabolism; Carbapenem biosynthesis; Histidine metabolism; Tyrosine metabolism; Phenylalanine metabolism; Tryptophan metabolism; Phenylalanine, tyrosine and tryptophan biosynthesis; beta-Alanine metabolism; Taurine and hypotaurine metabolism; Phosphonate and phosphinate metabolism; Selenocompound metabolism; Cyanoamino acid metabolism; D-Amino acid metabolism; Glutathione metabolism; Starch and sucrose metabolism; N-Glycan biosynthesis; Other glycan degradation; Various types of N-glycan biosynthesis; Other types of O-glycan biosynthesis; Mannose type O-glycan biosynthesis; Amino sugar and nucleotide sugar metabolism; Glycosaminoglycan degradation; Glycerolipid metabolism; Inositol phosphate metabolism; Glycosylphosphatidylinositol (GPI)-anchor biosynthesis; Glycerophospholipid metabolism; Ether lipid metabolism; Arachidonic acid metabolism; alpha-Linolenic acid metabolism; Sphingolipid metabolism; Glycosphingolipid biosynthesis - globo and isoglobo series; Glycosphingolipid biosynthesis - ganglio series; Pyruvate metabolism; Glyoxylate and dicarboxylate metabolism; Propanoate metabolism; Butanoate metabolism; C5-Branched dibasic acid metabolism; One carbon pool by folate; Methane metabolism; Carbon fixation by Calvin cycle; Thiamine metabolism; Riboflavin metabolism; Vitamin B6 metabolism; Nicotinate and nicotinamide metabolism; Pantothenate and CoA biosynthesis; Biotin metabolism; Lipoic acid metabolism; Folate biosynthesis; Atrazine degradation; Porphyrin metabolism; Terpenoid backbone biosynthesis; Carotenoid biosynthesis; Sesquiterpenoid and triterpenoid biosynthesis; Nitrogen metabolism; Sulfur metabolism; Biosynthesis of various plant secondary metabolites; Biosynthesis of unsaturated fatty acids
